One subsystem of Path2Models BMID000000142355, a genome-scale metabolic model of Faecalibacterium prausnitzii SL3/3: 4 reactions and 2 genes.
The model assigns no subsystems; reactions are grouped by the KEGG pathway of their KEGG reaction, so a group may be only a fragment of its pathway. Arrows are two-way because the pipeline did not curate directions.

1. R08034, EC 1.12.7.2, 1.12.99.6, 1.2.7.1, 1.2.7.4, 1.2.99.2, 2.1.1.245
   2,4-Diamino-6-nitrotoluene ⇌ 2,4-Diamino-6-hydroxylaminotoluene  (intracellular)
   Genes: FPR_30810
   KEGG R08034

2. R08042, EC 1.-.-.-
   H2O + 2-hydroxylamino-4,6-dinitrotoluene + 2 NAD(+) ⇌ 2 H(+) + 2 NADH(2-) + 2,4,6-trinitrotoluene  (intracellular)
   Genes: FPR_04960
   KEGG R08042

3. R08017, EC 1.-.-.-
   2 H(+) + 2 NADH(2-) + 2,4,6-trinitrotoluene ⇌ 4-hydroxylamino-2,6-dinitrotoluene + H2O + 2 NAD(+)  (intracellular)
   Genes: FPR_04960
   KEGG R08017

4. R08014, EC 1.-.-.-, 1.7.1.-
   2 H(+) + 2,4,6-trinitrotoluene + 2 NADPH ⇌ 4-hydroxylamino-2,6-dinitrotoluene + H2O + 2 NADP(+)  (intracellular)
   Genes: FPR_04960
   KEGG R08014

Subsystem: Nitrotoluene degradation